Glycine, serine and threonine metabolism in Acinetobacter baumannii strain 470.2672
Subsystem of iCN718 strain model 470.2672, a genome-scale metabolic model of Acinetobacter baumannii strain 470.2672. It holds 20 reactions and 36 genes.

reaction | equation | compartment | EC | gene rule | PMID
ASPK: Aspartate kinase | L-Aspartate + ATP C10H12N5O13P3 -> 4-Phospho-L-aspartate + ADP C10H12N5O10P2 | cytosol | 2.7.2.4 | ABAYE2596 | -
ASAD: Aspartate-semialdehyde dehydrogenase | 4-Phospho-L-aspartate + H+ + NADPH -> L-Aspartate 4-semialdehyde + NADP+ + Phosphate | cytosol | 1.2.1.11 | ABAYE3348 | -
HSK: Homoserine kinase | ATP C10H12N5O13P3 + L-Homoserine -> ADP C10H12N5O10P2 + H+ + O-Phospho-L-homoserine | cytosol | 2.7.1.39 | ABAYE0244 | -
THRS: Threonine synthase | H2O + O-Phospho-L-homoserine -> Phosphate + L-Threonine | cytosol | 4.2.3.1 | ABAYE3531 | -
THRD_L: L-threonine deaminase | L-Threonine -> 2-Oxobutanoate + Ammonium | cytosol | 4.3.1.19 | ABAYE0691 or ABAYE1083 or ABAYE1649 | -
THRTRS: Threonyl-tRNA synthetase | ATP C10H12N5O13P3 + L-Threonine + TRNA(Thr) -> AMP C10H12N5O7P + Diphosphate + L-Threonyl-tRNA(Thr) | cytosol | 6.1.1.3 | ABAYE3169 | -
PGCD: Phosphoglycerate dehydrogenase | 3-Phospho-D-glycerate + NAD+ -> 3-Phosphohydroxypyruvate + H+ + NADH | cytosol | 1.1.1.95 | ABAYE0332 | -
PSERT: Phosphoserine transaminase | 3-Phosphohydroxypyruvate + L-Glutamate -> 2-Oxoglutarate + O-Phospho-L-serine | cytosol | 2.6.1.52 | ABAYE0877 | -
DABAAT | L-2,4-Diaminobutanoate + 2-Oxoglutarate + 2 H+ -> L-Aspartate 4-semialdehyde + L-Glutamate | cytosol | 2.6.1.76 | ABAYE1026 | -
PSP_L: Phosphoserine phosphatase (L-serine) | H2O + O-Phospho-L-serine -> Phosphate + L-Serine | cytosol | 3.1.3.3 | ABAYE0098 | -
SERD_L: L-serine deaminase | L-Serine <-> Ammonium + Pyruvate | cytosol | 4.3.1.15, 4.3.1.17, 4.3.1.19 | ABAYE2377 or (ABAYE0691 or ABAYE1083 or ABAYE1649) | -
SERD_D: D-serine deaminase | D-Serine <-> Ammonium + Pyruvate | cytosol | 4.3.1.18 | ABAYE2819 | -
SERTRS: Seryl-tRNA synthetase | ATP C10H12N5O13P3 + L-Serine + TRNA(Ser) -> AMP C10H12N5O7P + Diphosphate + L-Seryl-tRNA(Ser) | cytosol | 6.1.1.11 | ABAYE0757 | -
GHMT2r: Glycine hydroxymethyltransferase, reversible | L-Serine + 5,6,7,8-Tetrahydrofolate <-> Glycine + H2O + 5,10-Methylenetetrahydrofolate | cytosol | 2.1.2.1 | ABAYE2577 or ABAYE2646 | -
GLYTRS: Glycyl-tRNA synthetase | ATP C10H12N5O13P3 + Glycine + TRNA(Gly) -> AMP C10H12N5O7P + Glycyl-tRNA(Gly) + Diphosphate | cytosol | 6.1.1.14 | ABAYE0367 and ABAYE0368 | -
LPD5: Dihydrolipoamide dehydrogenase | Dihydrolipoyl carrier protein LarG + NAD+ -> H+ + Lipoyl carrier protein LarG + NADH | cytosol | - | ABAYE0505 or ABAYE0782 or ABAYE1945 | -
BETALDHx: Betaine-aldehyde dehydrogenase | Betaine aldehyde + H2O + NAD+ -> Glycine betaine + 2 H+ + NADH | cytosol | 1.2.1.8 | ABAYE1066 or ABAYE2867 | -
BEF | Betaine aldehyde + FAD + H2O -> FADH2 + Glycine betaine + 2 H+ | cytosol | - | ABAYE2868 | -
CAOPT | Aminoacetone + O2 <-> Hydrogen peroxide + Methylglyoxal + Ammonia | cytosol | - | tynA | -
ALR2: Aldose reductase (methylglyoxal) | H+ + Methylglyoxal + NADPH -> Acetol cytosol + NADP+ | cytosol | 1.1.1, 1.1.1.- | ABAYE0043 or ABAYE0109 or ABAYE0479 or ABAYE1356 or ABAYE2589 or ABAYE2607 or ABAYE2613 or ABAYE2845 or ABAYE3187 or ABAYE3378 | -